A KEGG organism pathway
Organism: Mycobacterium sp. VKM Ac-1817D (Prokaryotes > Bacteria > Actinomycetota > Mycobacterium)
Genes are placed on KEGG's reference pathway by orthology. The organism may not use every step.

Reaction sequence 1
(1) D-Glucose 1-phosphate => dTDP-glucose. dTTP + D-Glucose 1-phosphate <=> Diphosphate + dTDP-glucose (R02328, EC 2.7.7.24). Catalysed by glucose-1-phosphate thymidylyltransferase: G155_00140.
(2) dTDP-glucose => dTDP-4-oxo-6-deoxy-D-glucose. dTDP-glucose <=> dTDP-4-oxo-6-deoxy-D-glucose + H2O (R06513, EC 4.2.1.46). Catalysed by dTDP-glucose 4,6-dehydratase: G155_07590.
(3) dTDP-4-oxo-6-deoxy-D-glucose <=> dTDP-4-dehydro-beta-L-rhamnose (R06514, EC 5.1.3.13). Catalysed by dTDP-4-dehydrorhamnose 3,5-epimerase: G155_07585.
(4) dTDP-4-dehydro-beta-L-rhamnose => dTDP-L-rhamnose. dTDP-L-rhamnose + NADP+ <=> dTDP-4-dehydro-beta-L-rhamnose + NADPH + H+ (R02777, EC 1.1.1.133). Catalysed by dTDP-4-dehydrorhamnose reductase: G155_09305.

Further reactions
- UDP-glucose => UDP-glucuronate. UDP-glucose + H2O + 2 NAD+ <=> UDP-glucuronate + 2 NADH + 2 H+ (R00286, EC 1.1.1.22). Catalysed by UDPglucose 6-dehydrogenase: G155_09080, G155_03380.
- D-Glucose 1-phosphate <=> UDP-glucose. UTP + D-Glucose 1-phosphate <=> Diphosphate + UDP-glucose (R00289, EC 2.7.7.9). Catalysed by UTP--glucose-1-phosphate uridylyltransferase: G155_24240.
- N-Acetyl-alpha-D-glucosamine 1-phosphate => UDP-N-acetyl-alpha-D-glucosamine. UTP + N-Acetyl-alpha-D-glucosamine 1-phosphate <=> Diphosphate + UDP-N-acetyl-alpha-D-glucosamine (R00416, EC 2.7.7.23). Catalysed by bifunctional UDP-N-acetylglucosamine pyrophosphorylase / glucosamine-1-phosphate N-acetyltransferase: glmU (G155_23975).

Other genes on the map
- G155_13715: dTDP-glucose 4,6-dehydratase [K01784; EC 5.1.3.2]
- G155_25685: hypothetical protein [K01784; EC 5.1.3.2]
- G155_27060: UDP-glucose 4-epimerase [K01784; EC 5.1.3.2]
- G155_28670: UDP-galactopyranose mutase [K01854; EC 5.4.99.9]
- G155_09365: mannose-6-phosphate isomerase [K01809; EC 5.3.1.8]
- manB (G155_09355): phosphomannomutase [K01840; EC 5.4.2.8]
- G155_08855: phosphomannomutase [K01840; EC 5.4.2.8]

Name of this pathway: O-Antigen nucleotide sugar biosynthesis - Mycobacterium sp. VKM Ac-1817D
KEGG pathway myv00541
Class: Metabolism > Glycan biosynthesis and metabolism

Modules complete in this genome
- dTDP-L-Rha biosynthesis, Glc-1P => dTDP-L-Rha (M00793)
